Pathway: Biosynthesis of cofactors - Streptococcus pseudopneumoniae
KEGG pathway std01240
Organism: Streptococcus pseudopneumoniae (Prokaryotes > Bacteria > Bacilli > Streptococcus)
Derived from the reference map by orthology, which does not show that the pathway is active here.
Class: Pathway map

Riboflavin biosynthesis, plants and bacteria, GTP => riboflavin/FMN/FAD (module M00125, complete in this genome)
(1) GTP => 2,5-Diamino-6-(5-phospho-D-ribosylamino)pyrimidin-4(3H)-one. GTP + 4 H2O <=> Formate + 2,5-Diamino-6-(5-phospho-D-ribosylamino)pyrimidin-4(3H)-one + 2 Orthophosphate (R00425, EC 3.5.4.25). Catalysed by 3,4-dihydroxy 2-butanone 4-phosphate synthase / GTP cyclohydrolase II: SPPN_01590.
(2) 2,5-Diamino-6-(5-phospho-D-ribosylamino)pyrimidin-4(3H)-one => 5-Amino-6-(5'-phosphoribosylamino)uracil. 2,5-Diamino-6-(5-phospho-D-ribosylamino)pyrimidin-4(3H)-one + H2O <=> 5-Amino-6-(5'-phosphoribosylamino)uracil + Ammonia (R03459, EC 3.5.4.26). Catalysed by diaminohydroxyphosphoribosylaminopyrimidine deaminase / 5-amino-6-(5-phosphoribosylamino)uracil reductase: SPPN_01600.
(3) 5-Amino-6-(5'-phosphoribosylamino)uracil => 5-Amino-6-(5'-phospho-D-ribitylamino)uracil. 5-Amino-6-(5'-phospho-D-ribitylamino)uracil + NADP+ <=> 5-Amino-6-(5'-phosphoribosylamino)uracil + NADPH + H+ (R03458, EC 1.1.1.193). Catalysed by diaminohydroxyphosphoribosylaminopyrimidine deaminase / 5-amino-6-(5-phosphoribosylamino)uracil reductase: SPPN_01600.
(4) 5-Amino-6-(5'-phospho-D-ribitylamino)uracil => 5-Amino-6-(1-D-ribitylamino)uracil. 5-Amino-6-(5'-phospho-D-ribitylamino)uracil + H2O <=> 5-Amino-6-(1-D-ribitylamino)uracil + Orthophosphate (R07280, EC 3.1.3.104). Catalysed by 5-amino-6-(5-phospho-D-ribitylamino)uracil phosphatase: SPPN_02395.
(5) New starting compound: D-Ribulose 5-phosphate => L-3,4-Dihydroxybutan-2-one 4-phosphate. D-Ribulose 5-phosphate <=> L-3,4-Dihydroxybutan-2-one 4-phosphate + Formate (R07281, EC 4.1.99.12). Catalysed by 3,4-dihydroxy 2-butanone 4-phosphate synthase / GTP cyclohydrolase II: SPPN_01590.
(6) 5-Amino-6-(1-D-ribitylamino)uracil + L-3,4-Dihydroxybutan-2-one 4-phosphate => 6,7-Dimethyl-8-(D-ribityl)lumazine. 5-Amino-6-(1-D-ribitylamino)uracil + L-3,4-Dihydroxybutan-2-one 4-phosphate <=> 6,7-Dimethyl-8-(D-ribityl)lumazine + 2 H2O + Orthophosphate (R04457, EC 2.5.1.78). Catalysed by 6,7-dimethyl-8-ribityllumazine synthase: ribH (SPPN_01585).
(7) 6,7-Dimethyl-8-(D-ribityl)lumazine => Riboflavin. 2 6,7-Dimethyl-8-(D-ribityl)lumazine <=> Riboflavin + 5-Amino-6-(1-D-ribitylamino)uracil (R00066, EC 2.5.1.9). Catalysed by riboflavin synthase: SPPN_01595.
(8) Riboflavin => FMN. ATP + Riboflavin <=> ADP + FMN (R00549, EC 2.7.1.26). Catalysed by riboflavin kinase / FMN adenylyltransferase: SPPN_05510.
(9) FMN => FAD. ATP + FMN <=> Diphosphate + FAD (R00161, EC 2.7.7.2). Catalysed by riboflavin kinase / FMN adenylyltransferase: SPPN_05510.

Pyrimidine ribonucleotide biosynthesis, UMP => UDP/UTP,CDP/CTP (module M00052, complete in this genome)
(1) UMP <=> UDP. ATP + UMP <=> ADP + UDP (R00158, EC 2.7.4.22). Catalysed by uridylate kinase: pyrH (SPPN_06570).
(2) UDP <=> UTP. ATP + UDP <=> ADP + UTP (R00156, EC 2.7.4.6). Catalysed by nucleoside-diphosphate kinase: ndk (SPPN_10060).
(3) UTP => CTP. ATP + UTP + Ammonia <=> ADP + Orthophosphate + CTP (R00571, EC 6.3.4.2). Catalysed by CTP synthase: pyrG (SPPN_02920). Alternatively: ATP + UTP + L-Glutamine + H2O <=> ADP + Orthophosphate + CTP + L-Glutamate (R00573, EC 6.3.4.2). Catalysed by CTP synthase: pyrG.
(4) CTP <=> CDP. ATP + CDP <=> ADP + CTP (R00570, EC 2.7.4.6). Catalysed by nucleoside-diphosphate kinase: ndk.

Coenzyme A biosynthesis, pantothenate => CoA (module M00120, complete in this genome)
(1) Pantothenate => D-4'-Phosphopantothenate. ATP + Pantothenate <=> ADP + D-4'-Phosphopantothenate (R03018, EC 2.7.1.33). Catalysed by type I pantothenate kinase: SPPN_04240.
(2) D-4'-Phosphopantothenate => (R)-4'-Phosphopantothenoyl-L-cysteine. CTP + D-4'-Phosphopantothenate + L-Cysteine <=> CMP + Diphosphate + (R)-4'-Phosphopantothenoyl-L-cysteine (R04231, EC 6.3.2.5). Catalysed by phosphopantothenate---cysteine ligase (CTP): SPPN_05960.
(3) (R)-4'-Phosphopantothenoyl-L-cysteine => Pantetheine 4'-phosphate. (R)-4'-Phosphopantothenoyl-L-cysteine <=> Pantetheine 4'-phosphate + CO2 (R03269, EC 4.1.1.36). Catalysed by phosphopantothenoylcysteine decarboxylase: SPPN_05965.
(4) Pantetheine 4'-phosphate => Dephospho-CoA. ATP + Pantetheine 4'-phosphate <=> Diphosphate + Dephospho-CoA (R03035, EC 2.7.7.3). Catalysed by pantetheine-phosphate adenylyltransferase: coaD (SPPN_10105).
(5) Dephospho-CoA => CoA. ATP + Dephospho-CoA <=> ADP + CoA (R00130, EC 2.7.1.24). Catalysed by dephospho-CoA kinase: coaE (SPPN_07170).

Adenine ribonucleotide biosynthesis, IMP => ADP,ATP (module M00049, complete in this genome)
(1) IMP => N6-(1,2-Dicarboxyethyl)-AMP. GTP + IMP + L-Aspartate <=> GDP + Orthophosphate + N6-(1,2-Dicarboxyethyl)-AMP (R01135, EC 6.3.4.4). Catalysed by adenylosuccinate synthase: SPPN_00465.
(2) N6-(1,2-Dicarboxyethyl)-AMP => AMP. N6-(1,2-Dicarboxyethyl)-AMP <=> Fumarate + AMP (R01083, EC 4.3.2.2). Catalysed by adenylosuccinate lyase: SPPN_00825.
(3) AMP => ADP. ATP + AMP <=> 2 ADP (R00127, EC 2.7.4.3). Catalysed by adenylate kinase: adk (SPPN_01880).
(4) ADP => ATP. ATP + NDP <=> ADP + Nucleoside triphosphate (R00331, EC 2.7.4.6). Catalysed by nucleoside-diphosphate kinase: ndk.

C1-unit interconversion, prokaryotes (module M00140, complete in this genome)
(1) Tetrahydrofolate => 5,10-Methylenetetrahydrofolate. 5,10-Methylenetetrahydrofolate + Glycine + H2O <=> Tetrahydrofolate + L-Serine (R00945, EC 2.1.2.1). Catalysed by glycine hydroxymethyltransferase: glyA (SPPN_05130).
(2) 5,10-Methylenetetrahydrofolate <=> 5,10-Methenyltetrahydrofolate. 5,10-Methylenetetrahydrofolate + NADP+ <=> 5,10-Methenyltetrahydrofolate + NADPH (R01220, EC 1.5.1.5). Catalysed by methylenetetrahydrofolate dehydrogenase (NADP+) / methenyltetrahydrofolate cyclohydrolase: SPPN_04190.
(3) 5,10-Methenyltetrahydrofolate <=> 10-Formyltetrahydrofolate. 5,10-Methenyltetrahydrofolate + H2O <=> 10-Formyltetrahydrofolate + H+ (R01655, EC 3.5.4.9). Catalysed by methylenetetrahydrofolate dehydrogenase (NADP+) / methenyltetrahydrofolate cyclohydrolase: SPPN_04190.
(4) 10-Formyltetrahydrofolate => Tetrahydrofolate. Tetrahydrofolate + Formate + ATP <=> ADP + Orthophosphate + 10-Formyltetrahydrofolate (R00943, EC 6.3.4.3). Catalysed by formate--tetrahydrofolate ligase: SPPN_05955.

De novo pyrimidine biosynthesis, glutamine (+ PRPP) => UMP (module M00051, partly present)
(1) L-Glutamine => Carbamoyl phosphate. 2 ATP + L-Glutamine + HCO3- + H2O <=> 2 ADP + Orthophosphate + L-Glutamate + Carbamoyl phosphate (R00575, EC 6.3.5.5). Catalysed by carbamoyl-phosphate synthase large subunit: carB (SPPN_06335); carbamoyl-phosphate synthase small subunit: SPPN_06340.
(2) Carbamoyl phosphate => N-Carbamoyl-L-aspartate. Carbamoyl phosphate + L-Aspartate <=> Orthophosphate + N-Carbamoyl-L-aspartate (R01397, EC 2.1.3.2). Catalysed by aspartate carbamoyltransferase catalytic subunit: pyrB (SPPN_06345).
(3) N-Carbamoyl-L-aspartate => (S)-Dihydroorotate. (S)-Dihydroorotate + H2O <=> N-Carbamoyl-L-aspartate (R01993, EC 3.5.2.3). Catalysed by dihydroorotase: pyrC (SPPN_05670).
(4) (S)-Dihydroorotate => Orotate. (S)-Dihydroorotate + Fumarate <=> Orotate + Succinate (R01867, EC 1.3.98.1). Catalysed by dihydroorotate dehydrogenase (fumarate): SPPN_03865. Alternatively: (S)-Dihydroorotate + NAD+ <=> Orotate + H+ + NADH (R01869, EC 1.3.1.14). Catalysed by dihydroorotate dehydrogenase electron transfer subunit: SPPN_07210; dihydroorotate dehydrogenase (NAD+) catalytic subunit: SPPN_07205.
(5) Orotate + 5-Phospho-alpha-D-ribose 1-diphosphate => Orotidine 5'-phosphate. Orotidine 5'-phosphate + Diphosphate <=> Orotate + 5-Phospho-alpha-D-ribose 1-diphosphate (R01870, EC 2.4.2.10). Catalysed by orotate phosphoribosyltransferase: pyrE (SPPN_03600).
(6) Orotidine 5'-phosphate => UMP. Orotidine 5'-phosphate <=> UMP + CO2 (R00965, EC 4.1.1.23). Catalysed by orotidine-5'-phosphate decarboxylase: SPPN_03595.

Pimeloyl-ACP biosynthesis, BioC-BioH pathway, malonyl-ACP => pimeloyl-ACP (module M00572, partly present)
(1) Malonyl-[acyl-carrier protein] => Malonyl-[acp] methyl ester. Reaction R09543. No gene is listed for this step.
(2) Malonyl-[acp] methyl ester => 3-Ketoglutaryl-[acp] methyl ester. Malonyl-[acp] methyl ester + Malonyl-[acyl-carrier protein] <=> 3-Ketoglutaryl-[acp] methyl ester + CO2 + Acyl-carrier protein (R10115, EC 2.3.1.179). Catalysed by 3-oxoacyl-[acyl-carrier-protein] synthase II: SPPN_02675.
(3) 3-Ketoglutaryl-[acp] methyl ester => 3-Hydroxyglutaryl-[acp] methyl ester. 3-Ketoglutaryl-[acp] methyl ester + NADPH + H+ <=> 3-Hydroxyglutaryl-[acp] methyl ester + NADP+ (R10116, EC 1.1.1.100). Catalysed by 3-oxoacyl-[acyl-carrier protein] reductase: fabG (SPPN_02670), fabG (SPPN_04060).
(4) 3-Hydroxyglutaryl-[acp] methyl ester => Enoylglutaryl-[acp] methyl ester. 3-Hydroxyglutaryl-[acp] methyl ester <=> Enoylglutaryl-[acp] methyl ester + H2O (R10117, EC 4.2.1.59). Catalysed by 3-hydroxyacyl-[acyl-carrier-protein] dehydratase: fabZ (SPPN_02685).
(5) Enoylglutaryl-[acp] methyl ester => Glutaryl-[acp] methyl ester. Reaction R10118. No gene is listed for this step.
(6) Glutaryl-[acp] methyl ester => 3-Ketopimeloyl-[acp] methyl ester. Glutaryl-[acp] methyl ester + Malonyl-[acyl-carrier protein] <=> 3-Ketopimeloyl-[acp] methyl ester + CO2 + Acyl-carrier protein (R10119, EC 2.3.1.179). Catalysed by 3-oxoacyl-[acyl-carrier-protein] synthase II: SPPN_02675.
(7) 3-Ketopimeloyl-[acp] methyl ester => 3-Hydroxypimeloyl-[acp] methyl ester. 3-Ketopimeloyl-[acp] methyl ester + NADPH + H+ <=> 3-Hydroxypimeloyl-[acp] methyl ester + NADP+ (R10120, EC 1.1.1.100). Catalysed by 3-oxoacyl-[acyl-carrier protein] reductase: fabG.
(8) 3-Hydroxypimeloyl-[acp] methyl ester => Enoylpimeloyl-[acp] methyl ester. 3-Hydroxypimeloyl-[acp] methyl ester <=> Enoylpimeloyl-[acp] methyl ester + H2O (R10121, EC 4.2.1.59). Catalysed by 3-hydroxyacyl-[acyl-carrier-protein] dehydratase: fabZ.
(9) Enoylpimeloyl-[acp] methyl ester => Pimeloyl-[acyl-carrier protein] methyl ester. Reaction R10122. No gene is listed for this step.
(10) Pimeloyl-[acyl-carrier protein] methyl ester => Pimeloyl-[acyl-carrier protein]. Reaction R09725. No gene is listed for this step.

Further reactions
L-Glutamate => L-Glutamyl-tRNA(Glu). tRNA(Glu) + L-Glutamate + ATP <=> L-Glutamyl-tRNA(Glu) + Diphosphate + AMP (R05578, EC 6.1.1.24). Catalysed by nondiscriminating glutamyl-tRNA synthetase: gltX (SPPN_10510).
Uroporphyrinogen III => Coproporphyrinogen III. Uroporphyrinogen III <=> Coproporphyrinogen III + 4 CO2 (R03197, EC 4.1.1.37). Catalysed by uroporphyrinogen decarboxylase: SPPN_02050.
Protoporphyrin => Heme. Protoporphyrin + Fe2+ <=> Heme + 2 H+ (R00310, EC 4.98.1.1). Catalysed by protoporphyrin/coproporphyrin ferrochelatase: SPPN_05065.
Adenylyl-[sulfur-carrier protein] => Thiocarboxy-[sulfur-carrier protein]. [Enzyme]-S-sulfanylcysteine + Adenylyl-[sulfur-carrier protein] + Reduced acceptor <=> AMP + Thiocarboxy-[sulfur-carrier protein] + [Enzyme]-cysteine + Acceptor (R07461, EC 2.8.1.4). Catalysed by tRNA uracil 4-sulfurtransferase: SPPN_04470.
4-Amino-2-methyl-5-(phosphooxymethyl)pyrimidine => 4-Amino-5-hydroxymethyl-2-methylpyrimidine diphosphate. ATP + 4-Amino-2-methyl-5-(phosphooxymethyl)pyrimidine <=> ADP + 4-Amino-5-hydroxymethyl-2-methylpyrimidine diphosphate (R04509, EC 2.7.4.7). Catalysed by hydroxymethylpyrimidine/phosphomethylpyrimidine kinase: SPPN_03705.
4-Amino-5-hydroxymethyl-2-methylpyrimidine diphosphate + 2-(2-Carboxy-4-methylthiazol-5-yl)ethyl phosphate => Thiamin monophosphate. 4-Amino-5-hydroxymethyl-2-methylpyrimidine diphosphate + 2-(2-Carboxy-4-methylthiazol-5-yl)ethyl phosphate <=> Thiamin monophosphate + Diphosphate + CO2 (R10712, EC 2.5.1.3). Catalysed by thiamine-phosphate pyrophosphorylase: SPPN_03665, thiE (SPPN_03700).
Coproporphyrin III => Fe-coproporphyrin III. Fe-coproporphyrin III + 2 H+ <=> Coproporphyrin III + Fe2+ (R11329, EC 4.99.1.9). Catalysed by protoporphyrin/coproporphyrin ferrochelatase: SPPN_05065.
Nicotinate D-ribonucleotide => Deamino-NAD+. ATP + Nicotinate D-ribonucleotide <=> Diphosphate + Deamino-NAD+ (R03005, EC 2.7.7.18). Catalysed by nicotinate-nucleotide adenylyltransferase: nadD (SPPN_09405).
Deamino-NAD+ => NAD+. ATP + Deamino-NAD+ + Ammonia <=> AMP + Diphosphate + NAD+ (R00189, EC 6.3.1.5). Catalysed by NAD+ synthase: nadE (SPPN_07080).
D-Fructose 6-phosphate => D-Mannose 6-phosphate. D-Mannose 6-phosphate <=> D-Fructose 6-phosphate (R00772, EC 5.3.1.8). Catalysed by mannose-6-phosphate isomerase: SPPN_03750.
7,8-Dihydroneopterin => 6-(Hydroxymethyl)-7,8-dihydropterin. 7,8-Dihydroneopterin <=> Glycolaldehyde + 6-(Hydroxymethyl)-7,8-dihydropterin (R03504, EC 4.1.2.25). Catalysed by dihydroneopterin aldolase / 2-amino-4-hydroxy-6-hydroxymethyldihydropteridine diphosphokinase: SPPN_02425.
6-(Hydroxymethyl)-7,8-dihydropterin => Dihydropteroate. 6-(Hydroxymethyl)-7,8-dihydropterin + 4-Aminobenzoate <=> Dihydropteroate + H2O (R03066, EC 2.5.1.15). Catalysed by dihydropteroate synthase: SPPN_02410.
6-Hydroxymethyl-7,8-dihydropterin diphosphate => Dihydropteroate. 6-Hydroxymethyl-7,8-dihydropterin diphosphate + 4-Aminobenzoate <=> Diphosphate + Dihydropteroate (R03067, EC 2.5.1.15). Catalysed by dihydropteroate synthase: SPPN_02410.
Dihydropteroate => Dihydrofolate. ATP + Dihydropteroate + L-Glutamate <=> ADP + Orthophosphate + Dihydrofolate (R02237, EC 6.3.2.12, 6.3.2.17). Catalysed by dihydrofolate synthase / folylpolyglutamate synthase: SPPN_01715, SPPN_02415.
Dihydrofolate <=> Tetrahydrofolate. Tetrahydrofolate + NAD+ <=> Dihydrofolate + NADH + H+ (R00936, EC 1.5.1.3). Catalysed by dihydrofolate reductase: SPPN_07715.
Dihydrofolate <=> Tetrahydrofolate. Tetrahydrofolate + NADP+ <=> Dihydrofolate + NADPH + H+ (R00939, EC 1.5.1.3). Catalysed by dihydrofolate reductase: SPPN_07715.
D-Glucose 1-phosphate => UDP-glucose. UTP + D-Glucose 1-phosphate <=> Diphosphate + UDP-glucose (R00289, EC 2.7.7.9). Catalysed by UTP--glucose-1-phosphate uridylyltransferase: SPPN_10615.
Thiamine => Thiamin diphosphate. ATP + Thiamine <=> AMP + Thiamin diphosphate (R00619, EC 2.7.6.2). Catalysed by thiamine pyrophosphokinase: SPPN_10165.
L-Valine <=> 3-Methyl-2-oxobutanoic acid. L-Valine + 2-Oxoglutarate <=> 3-Methyl-2-oxobutanoic acid + L-Glutamate (R01214, EC 2.6.1.42). Catalysed by branched-chain amino acid aminotransferase: SPPN_04345.
gamma-L-Glutamyl-L-cysteine => Glutathione. ATP + gamma-L-Glutamyl-L-cysteine + Glycine <=> ADP + Orthophosphate + Glutathione (R00497, EC 6.3.2.3). Catalysed by glutathione synthase: SPPN_10425.
D-Ribose 5-phosphate + D-Glyceraldehyde 3-phosphate + L-Glutamine => Pyridoxal phosphate. D-Ribose 5-phosphate + D-Glyceraldehyde 3-phosphate + L-Glutamine <=> Pyridoxal phosphate + L-Glutamate + 3 H2O + Orthophosphate (R10089, EC 4.3.3.6). Catalysed by pyridoxal 5'-phosphate synthase pdxS subunit: SPPN_04825; pyridoxal 5'-phosphate synthase pdxT subunit: SPPN_04830.
Chorismate => 4-Amino-4-deoxychorismate. Chorismate + L-Glutamine <=> 4-Amino-4-deoxychorismate + L-Glutamate (R01716, EC 2.6.1.85). Catalysed by para-aminobenzoate synthetase / 4-amino-4-deoxychorismate lyase: SPPN_03475.
4-Amino-4-deoxychorismate => 4-Aminobenzoate. 4-Amino-4-deoxychorismate <=> 4-Aminobenzoate + Pyruvate (R05553, EC 4.1.3.38). Catalysed by para-aminobenzoate synthetase / 4-amino-4-deoxychorismate lyase: SPPN_03475.
GTP => 7,8-Dihydroneopterin 3'-triphosphate. GTP + H2O <=> 7,8-Dihydroneopterin 3'-triphosphate + Formate (R00424, EC 3.5.4.16). Catalysed by GTP cyclohydrolase IA: folE (SPPN_02420).
7,8-Dihydroneopterin 3'-triphosphate => 6-Pyruvoyltetrahydropterin. 7,8-Dihydroneopterin 3'-triphosphate <=> 6-Pyruvoyltetrahydropterin + Triphosphate (R04286, EC 4.2.3.12). Catalysed by 6-pyruvoyltetrahydropterin/6-carboxytetrahydropterin synthase: SPPN_09465.
4-Methyl-5-(2-phosphooxyethyl)thiazole + 4-Amino-5-hydroxymethyl-2-methylpyrimidine diphosphate => Thiamin monophosphate. 4-Amino-5-hydroxymethyl-2-methylpyrimidine diphosphate + 4-Methyl-5-(2-phosphooxyethyl)thiazole <=> Diphosphate + Thiamin monophosphate (R03223, EC 2.5.1.3). Catalysed by thiamine-phosphate pyrophosphorylase: SPPN_03665, thiE.
NAD+ => NADP+. ATP + NAD+ <=> ADP + NADP+ (R00104, EC 2.7.1.23). Catalysed by NAD+ kinase: ppnK (SPPN_05460).
Dihydrofolate <=> Folate. Dihydrofolate + NAD+ <=> Folate + NADH + H+ (R02235, EC 1.5.1.3). Catalysed by dihydrofolate reductase: SPPN_07715.
Folate => Tetrahydrofolate. Tetrahydrofolate + 2 NAD+ <=> Folate + 2 NADH + 2 H+ (R00937, EC 1.5.1.3). Catalysed by dihydrofolate reductase: SPPN_07715.
Tetrahydrofolate <=> THF-L-glutamate. ATP + Tetrahydrofolate + L-Glutamate <=> ADP + Orthophosphate + THF-L-glutamate (R00942, EC 6.3.2.17). Catalysed by dihydrofolate synthase / folylpolyglutamate synthase: SPPN_01715, SPPN_02415.
Folate => Tetrahydrofolate. Tetrahydrofolate + 2 NADP+ <=> Folate + 2 NADPH + 2 H+ (R00940, EC 1.5.1.3). Catalysed by dihydrofolate reductase: SPPN_07715.
Dihydrofolate <=> Folate. Dihydrofolate + NADP+ <=> Folate + NADPH + H+ (R02236, EC 1.5.1.3). Catalysed by dihydrofolate reductase: SPPN_07715.
Thiamine => 5-(2-Hydroxyethyl)-4-methylthiazole + 4-Amino-5-hydroxymethyl-2-methylpyrimidine. Thiamine + H2O <=> 4-Amino-5-hydroxymethyl-2-methylpyrimidine + 5-(2-Hydroxyethyl)-4-methylthiazole + H+ (R02133, EC 3.5.99.2). Catalysed by thiaminase (transcriptional activator TenA): SPPN_03655, SPPN_03685.
4-Amino-5-hydroxymethyl-2-methylpyrimidine => 4-Amino-2-methyl-5-(phosphooxymethyl)pyrimidine. ATP + 4-Amino-5-hydroxymethyl-2-methylpyrimidine <=> ADP + 4-Amino-2-methyl-5-(phosphooxymethyl)pyrimidine (R03471, EC 2.7.1.49). Catalysed by hydroxymethylpyrimidine/phosphomethylpyrimidine kinase: SPPN_03705.
5-(2-Hydroxyethyl)-4-methylthiazole => 4-Methyl-5-(2-phosphooxyethyl)thiazole. ATP + 5-(2-Hydroxyethyl)-4-methylthiazole <=> ADP + 4-Methyl-5-(2-phosphooxyethyl)thiazole (R04448, EC 2.7.1.50). Catalysed by hydroxyethylthiazole kinase: SPPN_03660, SPPN_03695.
Pyridoxal <=> Pyridoxal phosphate. ATP + Pyridoxal <=> ADP + Pyridoxal phosphate (R00174, EC 2.7.1.35). Catalysed by pyridoxine kinase: SPPN_07835.
L-Methionine => S-Adenosyl-L-methionine. Orthophosphate + Diphosphate + S-Adenosyl-L-methionine <=> ATP + L-Methionine + H2O (R00177, EC 2.5.1.6). Catalysed by S-adenosylmethionine synthetase: SPPN_03860.
Nicotinate => Nicotinate D-ribonucleotide. Nicotinate D-ribonucleotide + Diphosphate + ADP + Orthophosphate <=> Nicotinate + 5-Phospho-alpha-D-ribose 1-diphosphate + ATP + H2O + H+ (R01724, EC 6.3.4.21). Catalysed by nicotinate phosphoribosyltransferase: SPPN_07085.
Pyridoxine <=> Pyridoxine phosphate. ATP + Pyridoxine <=> ADP + Pyridoxine phosphate (R01909, EC 2.7.1.35). Catalysed by pyridoxine kinase: SPPN_07835.
L-Cysteine => [Enzyme]-S-sulfanylcysteine. [Enzyme]-cysteine + L-Cysteine <=> [Enzyme]-S-sulfanylcysteine + L-Alanine (R07460, EC 2.8.1.7). Catalysed by cysteine desulfurase: SPPN_04465, SPPN_05285.
7,8-Dihydrobiopterin => Tetrahydrobiopterin. Tetrahydrobiopterin + NADP+ <=> 7,8-Dihydrobiopterin + NADPH + H+ (R11765, EC 1.5.1.3). Catalysed by dihydrofolate reductase: SPPN_07715.
THF-polyglutamate <=> THF-polyglutamate. ATP + THF-polyglutamate(n) + L-Glutamate <=> ADP + Orthophosphate + THF-polyglutamate(n+1) (R04241, EC 6.3.2.17). Catalysed by dihydrofolate synthase / folylpolyglutamate synthase: SPPN_01715, SPPN_02415.

Modules complete in this genome
Riboflavin biosynthesis, plants and bacteria, GTP => riboflavin/FMN/FAD (M00125)
Adenine ribonucleotide biosynthesis, IMP => ADP,ATP (M00049)
Pyrimidine ribonucleotide biosynthesis, UMP => UDP/UTP,CDP/CTP (M00052)
C1-unit interconversion, prokaryotes (M00140)
Coenzyme A biosynthesis, pantothenate => CoA (M00120)
Pyridoxal phosphate biosynthesis, R5P + glyceraldehyde-3P + glutamine => pyridoxal-P (M00916)
